# De Novo Triacylglycerol Biosynthesis TG(16:0/20:2(11Z,14Z)/18:1(9Z)) (PW141760)

Organism: Mus musculus
Category: Metabolic
Propagated by homology from PW033662

## Summary
A triglyceride (TG, triacylglycerol, TAG, or triacylglyceride) is an ester derived from glycerol and three fatty acids. Triglycerides are the main constituents of body fat in humans and other animals, as well as vegetable fat. They are also present in the blood to enable the bidirectional transference of adipose fat and blood glucose from the liver, and are a major component of human skin oils. (Wikipedia) De novo biosynthesis of triglycerides is also known as the phosphatidic acid pathway, and it is mainly associated with the liver and adipose tissue. All membrane-localized enzymes are coloured dark green in the image. First, dihydroxyacetone phosphate (or glycerone phosphate) from glycolysis is used by the cytosolic enzyme glycerol-3-phosphate dehydrogenase [NAD(+)] to synthesize sn-glycerol 3-phosphate. Second, the mitochondrial outer membrane enzyme glycerol-3-phosphate acyltransferase esterifies an acyl-group to the sn-1 position of sn-glycerol 3-phosphate to form 1-acyl-sn-glycerol 3-phosphate (lysophosphatidic acid or LPA). The next three steps are localized to the endoplasmic reticulum membrane. The enzyme 1-acyl-sn-glycerol-3-phosphate acyltransferase converts LPA into phosphatidic acid (1,2-diacyl-sn-glycerol 3-phosphate) by esterifying an acyl-group to the sn-2 position of the glycerol backbone. Next, magnesium-dependent phosphatidate phosphatase catalyzes the conversion of phosphatidic acid into diacylglycerol. Last, the enzyme diacylglycerol O-acyltransferase synthesizes triacylglycerol from diacylglycerol and a fatty acyl-CoA.

## Reactions among these elements
1. Dihydroxyacetone phosphate + NADH => Glycerol 3-phosphate + NAD; catalyst: Glycerol-3-phosphate dehydrogenase [NAD(+)], cytoplasmic (Gpd1)
2. LysoPA(16:0/0:0) + Eicosadienoyl-CoA => Coenzyme A + PA(16:0/20:2(11Z,14Z)); catalyst: 1-Acyl-sn-glycerol-3-phosphate acyltransferase (Agpat2)
3. PA(16:0/20:2(11Z,14Z)) + Water => DG(16:0/20:2(11Z,14Z)/0:0) + Phosphate; catalyst: Phosphatidate phosphatase (Lpin1)
4. DG(16:0/20:2(11Z,14Z)/0:0) + Oleoyl-CoA => TG(16:0/20:2(11Z,14Z)/18:1(9Z)) + Coenzyme A; catalyst: Diacylglycerol O-acyltransferase

## Proteins
Glycerol-3-phosphate dehydrogenase [NAD(+)], cytoplasmic (Gpd1, P13707); Glycerol-3-phosphate dehydrogenase [NAD(+)], cytoplasmic (Gpd1, Q5DTS5); Glycerol-3-phosphate acyltransferase; 1-acyl-sn-glycerol-3-phosphate acyltransferase

## Genes in the diagram
Gpam, Agpat1, Lpin1, Dgat1

## Metabolites
Coenzyme A; DG(16:0/20:2(11Z,14Z)/0:0); Dihydroxyacetone phosphate; Eicosadienoyl-CoA; Glycerol 3-phosphate; Hydrogen Ion; LysoPA(16:0/0:0); NAD; NADH; Oleoyl-CoA; PA(16:0/20:2(11Z,14Z)); Phosphate; TG(16:0/20:2(11Z,14Z)/18:1(9Z)); Water